A KEGG organism pathway
Organism: Pseudomonas parafulva (Prokaryotes > Bacteria > other Gammaproteobacteria > Pseudomonas) (part 1 of 2)
The steps and any description are KEGG's general ones. This genome's genes are matched to them by orthology.

[Reaction sequence 1]
Step 1: beta-D-Glucose 6-phosphate <=> D-Glucono-1,5-lactone 6-phosphate. beta-D-Glucose 6-phosphate + NADP+ <=> D-Glucono-1,5-lactone 6-phosphate + NADPH + H+ (R02736, EC 1.1.1.363, 1.1.1.49). Catalysed by glucose-6-phosphate 1-dehydrogenase: NJ69_01675, NJ69_06425, NJ69_19330. Alternatively: beta-D-Glucose 6-phosphate + NAD+ <=> D-Glucono-1,5-lactone 6-phosphate + NADH + H+ (R10907, EC 1.1.1.363). Catalysed by glucose-6-phosphate 1-dehydrogenase: NJ69_01675, NJ69_06425, NJ69_19330.
Step 2: D-Glucono-1,5-lactone 6-phosphate <=> 6-Phospho-D-gluconate. D-Glucono-1,5-lactone 6-phosphate + H2O <=> 6-Phospho-D-gluconate (R02035, EC 3.1.1.31). Catalysed by 6-phosphogluconolactonase: NJ69_01680.
Step 3: 6-Phospho-D-gluconate <=> D-Ribulose 5-phosphate. 6-Phospho-D-gluconate + NADP+ <=> D-Ribulose 5-phosphate + CO2 + NADPH + H+ (R01528, EC 1.1.1.44). Catalysed by 6-phosphogluconate dehydrogenase: NJ69_06420. Alternatively: 6-Phospho-D-gluconate + NAD+ <=> D-Ribulose 5-phosphate + CO2 + NADH + H+ (R10221, EC 1.1.1.343). Catalysed by 6-phosphogluconate dehydrogenase: NJ69_06420.
Step 4: D-Ribulose 5-phosphate <=> D-Xylulose 5-phosphate (R01529, EC 5.1.3.1). Catalysed by ribulose-phosphate 3-epimerase: NJ69_16530.
Step 5: From the product of step 3: D-Ribulose 5-phosphate <=> D-Ribose 5-phosphate. D-Ribose 5-phosphate <=> D-Ribulose 5-phosphate (R01056, EC 5.3.1.6). Catalysed by ribose 5-phosphate isomerase A: NJ69_18085.
Step 6: D-Ribose 5-phosphate + D-Xylulose 5-phosphate <=> Sedoheptulose 7-phosphate + D-Glyceraldehyde 3-phosphate. Sedoheptulose 7-phosphate + D-Glyceraldehyde 3-phosphate <=> D-Ribose 5-phosphate + D-Xylulose 5-phosphate (R01641, EC 2.2.1.1). Catalysed by transketolase: NJ69_21005.
Step 7: Sedoheptulose 7-phosphate + D-Glyceraldehyde 3-phosphate <=> D-Erythrose 4-phosphate + D-Fructose 6-phosphate (R08575, EC 2.2.1.2). Catalysed by transaldolase: NJ69_10370.
Step 8: D-Erythrose 4-phosphate + D-Xylulose 5-phosphate <=> D-Fructose 6-phosphate + D-Glyceraldehyde 3-phosphate. D-Fructose 6-phosphate + D-Glyceraldehyde 3-phosphate <=> D-Erythrose 4-phosphate + D-Xylulose 5-phosphate (R01067, EC 2.2.1.1). Catalysed by transketolase: NJ69_21005.
Step 9: D-Fructose 6-phosphate <=> alpha-D-Glucose 6-phosphate. alpha-D-Glucose 6-phosphate <=> D-Fructose 6-phosphate (R13199, EC 5.3.1.9). Catalysed by glucose-6-phosphate isomerase: NJ69_00360.
Step 10: alpha-D-Glucose 6-phosphate <=> beta-D-Glucose 6-phosphate (R02739, EC 5.1.3.15, 5.3.1.9). Catalysed by glucose-6-phosphate 1-epimerase: NJ69_19435; glucose-6-phosphate isomerase: NJ69_00360.

[Reaction sequence 2 (genes listed for only part of it)]
Step 1: L-Lysine <=> 5-Aminopentanamide. L-Lysine + Oxygen <=> 5-Aminopentanamide + CO2 + H2O (R00449, EC 1.13.12.2). Catalysed by lysine 2-monooxygenase: NJ69_16690.
Step 2: 5-Aminopentanamide <=> 5-Aminopentanoate. 5-Aminopentanamide + H2O <=> 5-Aminopentanoate + Ammonia (R02273, EC 3.5.1.30). Catalysed by 5-aminopentanamidase: NJ69_16695.
Step 3: 5-Aminopentanoate <=> 5-Oxopentanoate. 5-Aminopentanoate + 2-Oxoglutarate <=> 5-Oxopentanoate + L-Glutamate (R02274, EC 2.6.1.48). Catalysed by 5-aminovalerate/4-aminobutyrate aminotransferase: NJ69_17510.
Step 4: 5-Oxopentanoate <=> Glutarate. 5-Oxopentanoate + NAD+ + H2O <=> Glutarate + NADH + H+ (R02401, EC 1.2.1.20). Catalysed by succinate-semialdehyde dehydrogenase / glutarate-semialdehyde dehydrogenase: gabD (NJ69_17515).
Step 5: Glutarate + 2-Oxoglutarate <=> (S)-2-Hydroxyglutarate + Succinate. Reaction R12216. No gene is listed for this step.
Step 6: (S)-2-Hydroxyglutarate <=> 2-Oxoglutarate. (S)-2-Hydroxyglutarate + Quinone <=> 2-Oxoglutarate + Hydroquinone (R12217, EC 1.1.5.13). Catalysed by (S)-2-hydroxyglutarate dehydrogenase: NJ69_04380.
Step 7: From the product of step 4: Glutarate <=> Glutaryl-CoA. Glutarate + Succinyl-CoA <=> Glutaryl-CoA + Succinate (R13035, EC 2.8.3.-). Catalysed by glutaryl-CoA transferase: NJ69_19670.
Step 8: Glutaryl-CoA <=> Crotonoyl-CoA. Glutaryl-CoA + Electron-transferring flavoprotein <=> Crotonoyl-CoA + Reduced electron-transferring flavoprotein + CO2 (R02488, EC 1.3.8.6). Catalysed by glutaryl-CoA dehydrogenase: NJ69_19665.
Step 9: Crotonoyl-CoA <=> (S)-3-Hydroxybutanoyl-CoA. (S)-3-Hydroxybutanoyl-CoA <=> Crotonoyl-CoA + H2O (R03026, EC 4.2.1.17). Catalysed by enoyl-CoA hydratase: NJ69_09765; 3-hydroxyacyl-CoA dehydrogenase / enoyl-CoA hydratase / 3-hydroxybutyryl-CoA epimerase / enoyl-CoA isomerase: fadB (NJ69_10520).
Step 10: (S)-3-Hydroxybutanoyl-CoA <=> Acetoacetyl-CoA. (S)-3-Hydroxybutanoyl-CoA + NAD+ <=> Acetoacetyl-CoA + NADH + H+ (R01975, EC 1.1.1.35). Catalysed by 3-hydroxyacyl-CoA dehydrogenase / enoyl-CoA hydratase / 3-hydroxybutyryl-CoA epimerase / enoyl-CoA isomerase: fadB.
Step 11: Acetoacetyl-CoA <=> Acetyl-CoA. 2 Acetyl-CoA <=> CoA + Acetoacetyl-CoA (R00238, EC 2.3.1.16, 2.3.1.9). Catalysed by acetyl-CoA C-acetyltransferase: NJ69_09775, NJ69_14155, NJ69_22025; acetyl-CoA acyltransferase: fadA (NJ69_10515).

[Reaction sequence 3]
Step 1: Oxaloacetate + Propanoyl-CoA <=> 2-Methylcitrate. 2-Methylcitrate + CoA <=> Propanoyl-CoA + Oxaloacetate + H2O (R00931, EC 2.3.3.5). Catalysed by 2-methylcitrate synthase: NJ69_04900.
Step 2: 2-Methylcitrate <=> 2-Methyl-trans-aconitate. 2-Methylcitrate <=> 2-Methyl-trans-aconitate + H2O (R11263, EC 4.2.1.117). Catalysed by 2-methylcitrate dehydratase (2-methyl-trans-aconitate forming): NJ69_04905.
Step 3: 2-Methyl-trans-aconitate <=> (Z)-But-2-ene-1,2,3-tricarboxylate (R11264, EC 5.3.3.-). Catalysed by 2-methylaconitate isomerase: NJ69_04910.
Step 4: (Z)-But-2-ene-1,2,3-tricarboxylate <=> (2S,3R)-3-Hydroxybutane-1,2,3-tricarboxylate. (2S,3R)-3-Hydroxybutane-1,2,3-tricarboxylate <=> (Z)-But-2-ene-1,2,3-tricarboxylate + H2O (R04425, EC 4.2.1.99). Catalysed by aconitate hydratase 2 / 2-methylisocitrate dehydratase: NJ69_04915.
Step 5: (2S,3R)-3-Hydroxybutane-1,2,3-tricarboxylate <=> Succinate. (2S,3R)-3-Hydroxybutane-1,2,3-tricarboxylate <=> Pyruvate + Succinate (R00409, EC 4.1.3.30). Catalysed by isocitrate/methylisocitrate lyase: NJ69_09300; methylisocitrate lyase: prpB (NJ69_04895).
Step 6: Succinate <=> Fumarate. Quinone + Succinate <=> Hydroquinone + Fumarate (R02164, EC 1.3.5.1). Catalysed by succinate dehydrogenase flavoprotein subunit: sdhA (NJ69_10140); succinate dehydrogenase iron-sulfur subunit: sdhB (NJ69_10135); succinate dehydrogenase cytochrome b subunit: NJ69_10150; succinate dehydrogenase membrane anchor subunit: NJ69_10145.
Step 7: Fumarate <=> (S)-Malate. (S)-Malate <=> Fumarate + H2O (R01082, EC 4.2.1.2). Catalysed by fumarate hydratase, class I: NJ69_13215; fumarate hydratase, class II: aspA (NJ69_01330), NJ69_11845, fumC (NJ69_15180).
Step 8: (S)-Malate <=> Oxaloacetate. (S)-Malate + Quinone <=> Oxaloacetate + Hydroquinone (R00361, EC 1.1.5.4). Catalysed by malate dehydrogenase (quinone): NJ69_02840, NJ69_07560, NJ69_14455.

[Reaction sequence 4]
Step 1: beta-D-Glucose 6-phosphate <=> D-Glucono-1,5-lactone 6-phosphate. Reaction R02736 (NJ69_01675, NJ69_06425, NJ69_19330), as in step 1 of reaction sequence 1.
Step 2: D-Glucono-1,5-lactone 6-phosphate <=> 6-Phospho-D-gluconate. Reaction R02035 (NJ69_01680), as in step 2 of reaction sequence 1.
Step 3: 6-Phospho-D-gluconate <=> 2-Dehydro-3-deoxy-6-phospho-D-gluconate. 6-Phospho-D-gluconate <=> 2-Dehydro-3-deoxy-6-phospho-D-gluconate + H2O (R02036, EC 4.2.1.12). Catalysed by phosphogluconate dehydratase: NJ69_01615.
Step 4: 2-Dehydro-3-deoxy-6-phospho-D-gluconate <=> D-Glyceraldehyde 3-phosphate + Pyruvate (R05605, EC 4.1.2.14). Catalysed by 2-dehydro-3-deoxyphosphogluconate aldolase / (4S)-4-hydroxy-2-oxoglutarate aldolase: NJ69_01685.

[Reaction sequence 5]
Step 1: Sulfate <=> Adenylyl sulfate. ATP + Sulfate <=> Diphosphate + Adenylyl sulfate (R00529, EC 2.7.7.4). Catalysed by bifunctional enzyme CysN/CysC: NJ69_13745; sulfate adenylyltransferase subunit 2: NJ69_13755.
Step 2: Adenylyl sulfate <=> 3'-Phosphoadenylyl sulfate. ATP + Adenylyl sulfate <=> ADP + 3'-Phosphoadenylyl sulfate (R00509, EC 2.7.1.25). Catalysed by bifunctional enzyme CysN/CysC: NJ69_13745.
Step 3: 3'-Phosphoadenylyl sulfate <=> Sulfite. Thioredoxin + 3'-Phosphoadenylyl sulfate <=> Thioredoxin disulfide + Sulfite + Adenosine 3',5'-bisphosphate (R02021, EC 1.8.4.8). Catalysed by phosphoadenosine phosphosulfate reductase: NJ69_04865.
Step 4: Sulfite <=> Hydrogen sulfide. Hydrogen sulfide + 3 NADP+ + 3 H2O <=> Sulfite + 3 NADPH + 3 H+ (R00858, EC 1.8.1.2). Catalysed by sulfite reductase (NADPH) flavoprotein alpha-component: NJ69_01120; sulfite reductase (NADPH) hemoprotein beta-component: NJ69_05895.

[Reaction sequence 6 (genes listed for only part of it)]
Step 1: CO2 + D-Ribulose 1,5-bisphosphate <=> 3-Phospho-D-glycerate. Reaction R00024. No gene is listed for this step.
Step 2: 3-Phospho-D-glycerate <=> 3-Phospho-D-glyceroyl phosphate. ATP + 3-Phospho-D-glycerate <=> ADP + 3-Phospho-D-glyceroyl phosphate (R01512, EC 2.7.2.3). Catalysed by phosphoglycerate kinase: NJ69_21015.
Step 3: 3-Phospho-D-glyceroyl phosphate <=> D-Glyceraldehyde 3-phosphate. D-Glyceraldehyde 3-phosphate + Orthophosphate + NAD+ <=> 3-Phospho-D-glyceroyl phosphate + NADH + H+ (R01061, EC 1.2.1.12). Catalysed by glyceraldehyde 3-phosphate dehydrogenase (phosphorylating): gapA (NJ69_01610), NJ69_10455.
Step 4: D-Glyceraldehyde 3-phosphate <=> Glycerone phosphate (R01015, EC 5.3.1.1). Catalysed by triosephosphate isomerase (TIM): NJ69_00290.
Step 5: D-Glyceraldehyde 3-phosphate + Glycerone phosphate <=> D-Fructose 1,6-bisphosphate. D-Fructose 1,6-bisphosphate <=> Glycerone phosphate + D-Glyceraldehyde 3-phosphate (R01068, EC 4.1.2.13). Catalysed by fructose-bisphosphate aldolase, class II: NJ69_21030.
Step 6: D-Fructose 1,6-bisphosphate <=> D-Fructose 6-phosphate. D-Fructose 1,6-bisphosphate + H2O <=> D-Fructose 6-phosphate + Orthophosphate (R00762, EC 3.1.3.11). Catalysed by fructose-1,6-bisphosphatase I: NJ69_20625.
Step 7: D-Fructose 6-phosphate + D-Glyceraldehyde 3-phosphate <=> D-Erythrose 4-phosphate + D-Xylulose 5-phosphate. Reaction R01067 (NJ69_21005), as in step 8 of reaction sequence 1.
Step 8: D-Erythrose 4-phosphate + Glycerone phosphate <=> Sedoheptulose 1,7-bisphosphate. Sedoheptulose 1,7-bisphosphate <=> Glycerone phosphate + D-Erythrose 4-phosphate (R01829, EC 4.1.2.13). Catalysed by fructose-bisphosphate aldolase, class II: NJ69_21030.
Step 9: From the product of step 7: D-Erythrose 4-phosphate + D-Fructose 6-phosphate <=> Sedoheptulose 7-phosphate + D-Glyceraldehyde 3-phosphate. Reaction R08575 (NJ69_10370), as in step 7 of reaction sequence 1.
Step 10: From the product of step 8: Sedoheptulose 1,7-bisphosphate <=> Sedoheptulose 7-phosphate. Reaction R01845. No gene is listed for this step.
Step 11: Sedoheptulose 7-phosphate + D-Glyceraldehyde 3-phosphate <=> D-Ribose 5-phosphate + D-Xylulose 5-phosphate. Reaction R01641 (NJ69_21005), as in step 6 of reaction sequence 1.
Step 12: D-Ribose 5-phosphate <=> D-Ribulose 5-phosphate. Reaction R01056 (NJ69_18085), as in step 5 of reaction sequence 1.
Step 13: From the product of step 11: D-Xylulose 5-phosphate <=> D-Ribulose 5-phosphate. Reaction R01529 (NJ69_16530), as in step 4 of reaction sequence 1.
Step 14: D-Ribulose 5-phosphate <=> D-Ribulose 1,5-bisphosphate. Reaction R01523. No gene is listed for this step.

[Reaction sequence 7 (genes listed for only part of it)]
Step 1: Acetyl-CoA <=> Pyruvate. Reaction R01196 or R10866. No gene is listed for this step.
Step 2: Pyruvate <=> Phosphoenolpyruvate. ATP + Pyruvate + H2O <=> AMP + Phosphoenolpyruvate + Orthophosphate (R00199, EC 2.7.9.2). Catalysed by pyruvate, water dikinase: NJ69_04405.
Step 3: Phosphoenolpyruvate <=> Oxaloacetate. Orthophosphate + Oxaloacetate <=> H2O + Phosphoenolpyruvate + CO2 (R00345, EC 4.1.1.31). Catalysed by phosphoenolpyruvate carboxylase: NJ69_01970.
  Alternative to steps 2-3: Pyruvate <=> Oxaloacetate. ATP + Pyruvate + HCO3- <=> ADP + Orthophosphate + Oxaloacetate (R00344, EC 6.4.1.1). Catalysed by pyruvate carboxylase subunit A: NJ69_19350; pyruvate carboxylase subunit B: NJ69_19355.
Step 4: Oxaloacetate <=> (S)-Malate. Reaction R00342. No gene is listed for this step.
Step 5: (S)-Malate <=> Fumarate. Reaction R01082 (NJ69_13215, aspA, NJ69_11845, fumC), as in step 7 of reaction sequence 3.
Step 6: Fumarate <=> Succinate. Reaction R02164 (sdhA, sdhB, NJ69_10150, NJ69_10145), as in step 6 of reaction sequence 3.
Step 7: Succinate <=> Succinyl-CoA. ATP + Succinate + CoA <=> ADP + Orthophosphate + Succinyl-CoA (R00405, EC 6.2.1.5). Catalysed by succinyl-CoA synthetase alpha subunit: NJ69_10110; succinyl-CoA synthetase beta subunit: sucC (NJ69_10115).
Step 8: Succinyl-CoA <=> 2-Oxoglutarate. Reaction R01197. No gene is listed for this step.
Step 9: 2-Oxoglutarate <=> Isocitrate. Isocitrate + NADP+ <=> 2-Oxoglutarate + CO2 + NADPH + H+ (R00267, EC 1.1.1.42). Catalysed by isocitrate dehydrogenase: NJ69_09515.
Step 10: Isocitrate <=> cis-Aconitate. Isocitrate <=> cis-Aconitate + H2O (R01900, EC 4.2.1.3). Catalysed by aconitate hydratase: NJ69_04515; aconitate hydratase 2 / 2-methylisocitrate dehydratase: NJ69_04915.
Step 11: cis-Aconitate <=> Citrate. Citrate <=> cis-Aconitate + H2O (R01325, EC 4.2.1.3). Catalysed by aconitate hydratase: NJ69_04515; aconitate hydratase 2 / 2-methylisocitrate dehydratase: NJ69_04915.
Step 12: Citrate <=> (3S)-Citryl-CoA. Reaction R01322. No gene is listed for this step.
Step 13: (3S)-Citryl-CoA <=> Oxaloacetate + Acetyl-CoA. Reaction R00354. No gene is listed for this step.

[Reaction sequence 8 (genes listed for only part of it)]
Step 1: L-Lysine <=> D-Lysine. Reaction R00460. No gene is listed for this step.
Step 2: D-Lysine <=> 6-Amino-2-oxohexanoate. Reaction R13034. No gene is listed for this step.
Step 3: 6-Amino-2-oxohexanoate => Delta1-Piperideine-2-carboxylate. 6-Amino-2-oxohexanoate <=> Delta1-Piperideine-2-carboxylate + H2O (R04175). Non-enzymatic.
Step 4: Delta1-Piperideine-2-carboxylate <=> L-Pipecolate. L-Pipecolate + NADP+ <=> Delta1-Piperideine-2-carboxylate + NADPH + H+ (R02203, EC 1.5.1.21). Catalysed by delta1-piperideine-2-carboxylate reductase: NJ69_07345.
Step 5: L-Pipecolate <=> (S)-2,3,4,5-Tetrahydropyridine-2-carboxylate. (S)-2,3,4,5-Tetrahydropyridine-2-carboxylate <=> L-Pipecolate (R08414). Catalysed by L-pipecolate oxidase: NJ69_18190.
Step 6: (S)-2,3,4,5-Tetrahydropyridine-2-carboxylate => L-2-Aminoadipate 6-semialdehyde. Reaction R02317. No gene is listed for this step.
Step 7: L-2-Aminoadipate 6-semialdehyde <=> L-2-Aminoadipate (R13037). Catalysed by L-aminoadipate-semialdehyde dehydrogenase: NJ69_18195.
Step 8: L-2-Aminoadipate <=> 2-Oxoadipate. L-2-Aminoadipate + 2-Oxoglutarate <=> 2-Oxoadipate + L-Glutamate (R01939, EC 2.6.1.39). Catalysed by 2-aminoadipate transaminase: NJ69_09270.
Step 9: 2-Oxoadipate <=> (R)-2-Hydroxyglutarate. 2-Oxoadipate + Oxygen <=> (R)-2-Hydroxyglutarate + CO2 (R13011, EC 1.13.11.93). Catalysed by 2-oxoadipate dioxygenase/decarboxylase: NJ69_19825.
Step 10: (R)-2-Hydroxyglutarate <=> 2-Oxoglutarate (R13036, EC 1.1.-.-). Catalysed by (R)-2-hydroxyglutarate dehydrogenase: NJ69_11325.
Step 11: 2-Oxoglutarate <=> Succinate. Reaction R12216. No gene is listed for this step.

[Reaction sequence 9 (genes listed for only part of it)]
Step 1: Glycine <=> L-Serine. 5,10-Methylenetetrahydrofolate + Glycine + H2O <=> Tetrahydrofolate + L-Serine (R00945, EC 2.1.2.1). Catalysed by glycine hydroxymethyltransferase: glyA (NJ69_14860), glyA (NJ69_16960).
Step 2: L-Serine <=> Hydroxypyruvate. Reaction R00588. No gene is listed for this step.
Step 3: Hydroxypyruvate <=> D-Glycerate. D-Glycerate + NAD+ <=> Hydroxypyruvate + NADH + H+ (R01388, EC 1.1.1.29, 1.1.1.81). Catalysed by glycerate dehydrogenase: NJ69_14395; glyoxylate/hydroxypyruvate/2-ketogluconate reductase: NJ69_13950.
Step 4: D-Glycerate <=> 2-Phospho-D-glycerate. D-Glycerate + ATP <=> 2-Phospho-D-glycerate + ADP (R08572, EC 2.7.1.165). Catalysed by glycerate 2-kinase: NJ69_04280.
Step 5: 2-Phospho-D-glycerate <=> Phosphoenolpyruvate. 2-Phospho-D-glycerate <=> Phosphoenolpyruvate + H2O (R00658, EC 4.2.1.11). Catalysed by enolase 1/2/3: eno (NJ69_12770).
Step 6: Phosphoenolpyruvate <=> Oxaloacetate. Reaction R00345 (NJ69_01970), as in step 3 of reaction sequence 7.
Step 7: Oxaloacetate <=> (S)-Malate. Reaction R00342. No gene is listed for this step.
Step 8: (S)-Malate <=> L-Malyl-CoA. Reaction R01256. No gene is listed for this step.
Step 9: L-Malyl-CoA <=> Glyoxylate. Reaction R00473. No gene is listed for this step.
Step 10: Glyoxylate <=> Glycine. Reaction R00588. No gene is listed for this step.

[Reaction sequence 10 (genes listed for only part of it)]
Step 1: L-Aspartate <=> 4-Phospho-L-aspartate. ATP + L-Aspartate <=> ADP + 4-Phospho-L-aspartate (R00480, EC 2.7.2.4). Catalysed by aspartate kinase: NJ69_11220.
Step 2: 4-Phospho-L-aspartate <=> L-Aspartate 4-semialdehyde. L-Aspartate 4-semialdehyde + Orthophosphate + NADP+ <=> 4-Phospho-L-aspartate + NADPH + H+ (R02291, EC 1.2.1.11). Catalysed by aspartate-semialdehyde dehydrogenase: NJ69_03900.
Step 3: L-Aspartate 4-semialdehyde <=> L-2,4-Diaminobutanoate. L-Glutamate + L-Aspartate 4-semialdehyde <=> 2-Oxoglutarate + L-2,4-Diaminobutanoate (R06977, EC 2.6.1.76). Catalysed by diaminobutyrate-2-oxoglutarate transaminase: NJ69_04690, NJ69_08565.
Step 4: L-2,4-Diaminobutanoate <=> N(gamma)-Acetyldiaminobutyrate. Reaction R06978. No gene is listed for this step.
Step 5: N(gamma)-Acetyldiaminobutyrate <=> Ectoine. Reaction R06979. No gene is listed for this step.

[Further reactions]
  Acetyl-CoA <=> Malonyl-CoA. ATP + Acetyl-CoA + HCO3- <=> ADP + Orthophosphate + Malonyl-CoA (R00742, EC 6.4.1.2). Catalysed by acetyl-CoA carboxylase, biotin carboxylase subunit: NJ69_21850; acetyl-CoA carboxylase carboxyl transferase subunit alpha: NJ69_12790; acetyl-CoA carboxylase carboxyl transferase subunit beta: NJ69_03925; acetyl-CoA carboxylase biotin carboxyl carrier protein: NJ69_21855.
  3-Hydroxypropionyl-CoA <=> Propenoyl-CoA. 3-Hydroxypropionyl-CoA <=> Propenoyl-CoA + H2O (R03045, EC 4.2.1.17). Catalysed by enoyl-CoA hydratase: NJ69_09765; 3-hydroxyacyl-CoA dehydrogenase / enoyl-CoA hydratase / 3-hydroxybutyryl-CoA epimerase / enoyl-CoA isomerase: fadB.
  (R)-3-Hydroxybutanoyl-CoA <=> Crotonoyl-CoA. (R)-3-Hydroxybutanoyl-CoA <=> Crotonoyl-CoA + H2O (R03027, EC 4.2.1.55). Catalysed by 3-hydroxybutyryl-CoA dehydratase: NJ69_03075.
  Crotonoyl-CoA <=> (2S)-Ethylmalonyl-CoA. (2S)-Ethylmalonyl-CoA + NADP+ <=> Crotonoyl-CoA + CO2 + NADPH + H+ (R09291, EC 1.3.1.85). Catalysed by crotonyl-CoA carboxylase/reductase: NJ69_15265.
  Oxaloacetate + Acetyl-CoA <=> Citrate. Citrate + CoA <=> Acetyl-CoA + H2O + Oxaloacetate (R00351, EC 2.3.3.1, 2.3.3.5). Catalysed by citrate synthase: gltA (NJ69_10155); 2-methylcitrate synthase: NJ69_04900.
  Isocitrate <=> Oxalosuccinate. Isocitrate + NADP+ <=> Oxalosuccinate + NADPH + H+ (R01899, EC 1.1.1.42). Catalysed by isocitrate dehydrogenase: NJ69_09515.
  Oxalosuccinate <=> 2-Oxoglutarate. Oxalosuccinate <=> 2-Oxoglutarate + CO2 (R00268, EC 1.1.1.42). Catalysed by isocitrate dehydrogenase: NJ69_09515.
  2-Oxoglutarate <=> L-Glutamate. L-Glutamate + NADP+ + H2O <=> 2-Oxoglutarate + Ammonia + NADPH + H+ (R00248, EC 1.4.1.13, 1.4.1.4). Catalysed by glutamate dehydrogenase (NADP+): NJ69_14840; glutamate synthase (NADPH) large chain: gltB (NJ69_20185); glutamate synthase (NADPH) small chain: NJ69_20190.
  5-Carboxy-2-pentenoyl-CoA <=> (3S)-3-Hydroxyadipyl-CoA. 5-Carboxy-2-pentenoyl-CoA + H2O <=> (3S)-3-Hydroxyadipyl-CoA (R06942, EC 4.2.1.17). Catalysed by enoyl-CoA hydratase: NJ69_09765; 3-hydroxyacyl-CoA dehydrogenase / enoyl-CoA hydratase / 3-hydroxybutyryl-CoA epimerase / enoyl-CoA isomerase: fadB.
  (3S)-3-Hydroxyadipyl-CoA <=> 3-Oxoadipyl-CoA. (3S)-3-Hydroxyadipyl-CoA + NAD+ <=> 3-Oxoadipyl-CoA + NADH + H+ (R06941, EC 1.1.1.35). Catalysed by 3-hydroxyacyl-CoA dehydrogenase / enoyl-CoA hydratase / 3-hydroxybutyryl-CoA epimerase / enoyl-CoA isomerase: fadB.
  3-Oxoadipyl-CoA <=> Succinyl-CoA. Succinyl-CoA + Acetyl-CoA <=> CoA + 3-Oxoadipyl-CoA (R00829, EC 2.3.1.16, 2.3.1.174). Catalysed by acetyl-CoA acyltransferase: fadA; 3-oxoadipyl-CoA thiolase: NJ69_13120.
  Acetyl phosphate <=> Acetyl-CoA. Acetyl-CoA + Orthophosphate <=> CoA + Acetyl phosphate (R00230, EC 2.3.1.8). Catalysed by phosphate acetyltransferase: NJ69_00640.
  Acetate <=> Acetyl-CoA. ATP + Acetate + CoA <=> AMP + Diphosphate + Acetyl-CoA (R00235, EC 6.2.1.1). Catalysed by acetyl-CoA synthetase: NJ69_09785, NJ69_11295.
  10-Formyltetrahydrofolate <=> 5,10-Methenyltetrahydrofolate. 5,10-Methenyltetrahydrofolate + H2O <=> 10-Formyltetrahydrofolate + H+ (R01655, EC 3.5.4.9). Catalysed by methylenetetrahydrofolate dehydrogenase (NADP+) / methenyltetrahydrofolate cyclohydrolase: NJ69_04695.
  5,10-Methenyltetrahydrofolate <=> 5,10-Methylenetetrahydrofolate. 5,10-Methylenetetrahydrofolate + NADP+ <=> 5,10-Methenyltetrahydrofolate + NADPH (R01220, EC 1.5.1.5). Catalysed by methylenetetrahydrofolate dehydrogenase (NADP+) / methenyltetrahydrofolate cyclohydrolase: NJ69_04695.
  5,10-Methylenetetrahydrofolate <=> 5-Methyltetrahydrofolate. 5-Methyltetrahydrofolate + NAD+ <=> 5,10-Methylenetetrahydrofolate + NADH + H+ (R07168, EC 1.5.1.54). Catalysed by methylenetetrahydrofolate reductase (NADH): NJ69_14165, NJ69_20955.
  3-Oxopropanoate <=> Acetyl-CoA. 3-Oxopropanoate + CoA + NAD+ <=> Acetyl-CoA + CO2 + NADH + H+ (R00705, EC 1.2.1.18, 1.2.1.27). Catalysed by malonate-semialdehyde dehydrogenase (acetylating) / methylmalonate-semialdehyde dehydrogenase: NJ69_00065, NJ69_22110.
  3-Oxopropanoate <=> Acetyl-CoA. 3-Oxopropanoate + CoA + NADP+ <=> Acetyl-CoA + CO2 + NADPH + H+ (R00706, EC 1.2.1.18). Catalysed by malonate-semialdehyde dehydrogenase (acetylating) / methylmalonate-semialdehyde dehydrogenase: NJ69_00065, NJ69_22110.
  Oxaloacetate <=> Phosphoenolpyruvate. ATP + Oxaloacetate <=> ADP + Phosphoenolpyruvate + CO2 (R00341, EC 4.1.1.49). Catalysed by phosphoenolpyruvate carboxykinase (ATP): NJ69_17290.
  (S)-Malate <=> Pyruvate + CO2. (S)-Malate + NADP+ <=> Pyruvate + CO2 + NADPH + H+ (R00216, EC 1.1.1.40). Catalysed by malate dehydrogenase (oxaloacetate-decarboxylating)(NADP+): NJ69_20140.
  2-Oxo-2,3-dihydrofuran-5-acetate <=> 3-Oxoadipate. 2-Oxo-2,3-dihydrofuran-5-acetate + H2O <=> 3-Oxoadipate (R02991, EC 3.1.1.24). Catalysed by 3-oxoadipate enol-lactonase: NJ69_03150, NJ69_13105.
  3-(Methylthio)propanoyl-CoA <=> 3-(Methylthio)acryloyl-CoA. 3-(Methylthio)propanoyl-CoA + Acceptor <=> 3-(Methylthio)acryloyl-CoA + Reduced acceptor (R11130, EC 1.3.99.41). Catalysed by 3-(methylsulfanyl)propanoyl-CoA dehydrogenase: NJ69_16735, NJ69_21040.
  Thiosulfate <=> Tetrathionate. 2 Thiosulfate + 2 Ferricytochrome c <=> Tetrathionate + 2 Ferrocytochrome c (R00029, EC 1.8.2.2). Catalysed by thiosulfate dehydrogenase: NJ69_09645.
  Acetaldehyde <=> Acetate. Acetaldehyde + NADP+ + H2O <=> Acetate + NADPH + H+ (R00711, EC 1.2.1.-). Catalysed by aldehyde dehydrogenase: NJ69_15725.
  Glycolate <=> Glyoxylate. Glycolate + NADP+ <=> Glyoxylate + NADPH + H+ (R00465, EC 1.1.1.79). Catalysed by glyoxylate/hydroxypyruvate/2-ketogluconate reductase: NJ69_13950.
  Glycolate <=> Glyoxylate. Glycolate + NAD+ <=> Glyoxylate + NADH + H+ (R00717, EC 1.1.1.29). Catalysed by glycerate dehydrogenase: NJ69_14395.
  Succinate <=> Succinyl-CoA. Succinyl-CoA + Acetate <=> Acetyl-CoA + Succinate (R10343, EC 2.8.3.18). Catalysed by succinyl-CoA:acetate CoA-transferase: NJ69_19640.
  Fumarate + Acetoacetate <=> 4-Fumarylacetoacetate. Acetoacetate + Fumarate <=> 4-Fumarylacetoacetate + H2O (R01364, EC 3.7.1.2). Catalysed by fumarylacetoacetase: NJ69_14045.
  (S)-Malate <=> Glyoxylate. (S)-Malate + CoA <=> Acetyl-CoA + H2O + Glyoxylate (R00472, EC 2.3.3.9). Catalysed by malate synthase: NJ69_16790.
  Pyruvate <=> Phosphoenolpyruvate. ATP + Pyruvate <=> ADP + Phosphoenolpyruvate (R00200, EC 2.7.1.40). Catalysed by pyruvate kinase: NJ69_04275, NJ69_13205.
  Phosphonoacetaldehyde <=> Acetaldehyde. Phosphonoacetaldehyde + H2O <=> Acetaldehyde + Orthophosphate (R00747, EC 3.11.1.1). Catalysed by phosphonoacetaldehyde hydrolase: NJ69_09820.
  Pyruvate <=> Acetyl-CoA. Pyruvate + CoA + NAD+ <=> Acetyl-CoA + CO2 + NADH + H+ (R00209, EC 1.2.1.104). Catalysed by pyruvate dehydrogenase E1 component: NJ69_03355, aceE (NJ69_16875); dihydrolipoyl dehydrogenase: NJ69_10120, NJ69_11175; pyruvate dehydrogenase E2 component (dihydrolipoyllysine-residue acetyltransferase): NJ69_16880, NJ69_21825.
  Succinate semialdehyde <=> Succinate. Succinate semialdehyde + NAD+ + H2O <=> Succinate + NADH + H+ (R00713, EC 1.2.1.16, 1.2.1.24). Catalysed by succinate-semialdehyde dehydrogenase / glutarate-semialdehyde dehydrogenase: gabD; succinate-semialdehyde dehydrogenase: NJ69_08230.
  Succinate semialdehyde <=> Succinate. Succinate semialdehyde + NADP+ + H2O <=> Succinate + NADPH + H+ (R00714, EC 1.2.1.16, 1.2.1.79). Catalysed by succinate-semialdehyde dehydrogenase / glutarate-semialdehyde dehydrogenase: gabD; succinate-semialdehyde dehydrogenase: NJ69_08230.

The pathway described above: Microbial metabolism in diverse environments - Pseudomonas parafulva
KEGG pathway ppv01120
Class: Pathway map
